# Cardiolipin Biosynthesis CL(16:0/18:4(6Z,9Z,12Z,15Z)/20:4(5Z,8Z,11Z,14Z)/16:1(9Z)) (SMP0243779)

Organism: Homo sapiens
Category: Metabolic

## Description
Cardiolipin (CL) is an important component of the inner mitochondrial membrane where it constitutes about 20% of the total lipid composition. It is essential for the optimal function of numerous enzymes that are involved in mitochondrial energy metabolism (Wikipedia). Cardiolipin biosynthesis occurs mainly in the mitochondria, but there also exists an alternative synthesis route for CDP-diacylglycerol that takes place in the endoplasmic reticulum. This second route may supplement this pathway. All membrane-localized enzymes are coloured dark green in the image. First, dihydroxyacetone phosphate (or glycerone phosphate) from glycolysis is used by the cytosolic enzyme glycerol-3-phosphate dehydrogenase [NAD(+)] to synthesize sn-glycerol 3-phosphate. Second, the mitochondrial outer membrane enzyme glycerol-3-phosphate acyltransferase esterifies an acyl-group to the sn-1 position of sn-glycerol 3-phosphate to form 1-acyl-sn-glycerol 3-phosphate (lysophosphatidic acid or LPA). Third, the enzyme 1-acyl-sn-glycerol-3-phosphate acyltransferase converts LPA into phosphatidic acid (PA or 1,2-diacyl-sn-glycerol 3-phosphate) by esterifying an acyl-group to the sn-2 position of the glycerol backbone. PA is then transferred to the inner mitochondrial membrane to continue cardiolipin synthesis. Fourth, magnesium-dependent phosphatidate cytidylyltransferase catalyzes the conversion of PA into CDP-diacylglycerol. Fifth, CDP-diacylglycerol--glycerol-3-phosphate 3-phosphatidyltransferase synthesizes phosphatidylglycerophosphate (PGP). Sixth, phosphatidylglycerophosphatase and protein-tyrosine phosphatase dephosphorylates PGP to form phosphatidylglycerol (PG). Last, cardiolipin synthase catalyzes the synthesis of cardiolipin by transferring a phosphatidyl group from a second CDP-diacylglycerol to PG. It requires a divalent metal cation cofactor.

## Proteins
Glycerol-3-phosphate dehydrogenase [NAD(+)], cytoplasmic (GPD1, P21695); 1-Acyl-sn-glycerol-3-phosphate acyltransferase epsilon (AGPAT5, Q9NUQ2); Phosphatidate cytidylyltransferase 2 (CDS2, O95674); CDP-diacylglycerol--glycerol-3-phosphate 3-phosphatidyltransferase, mitochondrial (PGS1, Q32NB8); Phosphatidylglycerophosphatase and protein-tyrosine phosphatase 1 (PTPMT1, Q8WUK0); Cardiolipin synthase (CRLS1, Q9UJA2); Glycerol-3-phosphate acyltransferase

## Genes in the diagram
GPAM

## Metabolites
CDP-DG(20:4(5Z,8Z,11Z,14Z)/16:1(9Z)); Coenzyme A; Cytidine monophosphate; Cytidine triphosphate; Dihydroxyacetone phosphate; Glycerol 3-phosphate; Hydrogen Ion; LysoPA(16:0/0:0); NAD; NADH; PA(16:0/18:4(6Z,9Z,12Z,15Z)); PG(16:0/16:0); Phosphate; Pyrophosphate; Stearidonoyl-CoA; Water

## Reactions among these elements
1. Dihydroxyacetone phosphate + NADH => Glycerol 3-phosphate + NAD; catalyst: Glycerol-3-phosphate dehydrogenase [NAD(+)], cytoplasmic (GPD1)
2. LysoPA(16:0/0:0) + Stearidonoyl-CoA => Coenzyme A + PA(16:0/18:4(6Z,9Z,12Z,15Z)); catalyst: 1-Acyl-sn-glycerol-3-phosphate acyltransferase epsilon

## References
PMID 16678169, PMID 21173190, PMID 22409430, PMID 18238778, PMID 16460752, PMID 24549054, PMID 7772607, PMID 14702039, PMID 17974005